allComparisonData (diCenzo-GC/Tn-Core), a genome-scale metabolic model of an organism or community that the file does not name: subsystems with one or two reactions
The model file names no subsystems; reactions are grouped by the subsystem or pathway that their identifiers have in BiGG, VMH, KEGG or MetaCyc, so a group may be only a fragment of its pathway.

pentose phosphate pathway (oxidative branch) I
- NADP + D-glucose-6-phosphate <-> NADPH + H+ + 6-phospho-D-glucono-1-5-lactone in the cytosol. Glucose-6-phosphate 1-dehydrogenase (EC 1.1.1.363, 1.1.1.49), encoded by smc03070. PROTEIN_ASSOCIATION:Zwf;KEGG_RID:R00835;PROTEIN_CLASS:1.1.1.49;SUPPORT_LEVEL:Experimental;REFERENCES:Cerveñansky and Arias 1984; Barra et al 2003; This study

Methane metabolism
- D-fructose-1,6-bisphosphate <-> Glycerone-phosphate + Glyceraldehyde3-phosphate in the cytosol. Fructose bisphosphate aldolase (EC 4.1.2.13), encoded by smb21192 or smb20199 or smc03983. PROTEIN_ASSOCIATION:(CbbA2 or CbbA or FbaB);KEGG_RID:R01068;PROTEIN_CLASS:4.1.2.13;SUPPORT_LEVEL:Predicted;REFERENCES:;Each of these genes show similarity to genes encoding fructuse bisphosphate aldolases, however, it has not been experimentially determined which one(s) display this activity in S. meliloti.
- H2O + D-fructose-1,6-bisphosphate -> Phosphate + H+ + D-fructose-6-phosphate in the cytosol. Fructose-1 6-bisphosphatase (EC 3.1.3.11), encoded by smb20202 or unknown gene. PROTEIN_ASSOCIATION:(CbbF or Unknown);KEGG_RID:R00762;PROTEIN_CLASS:3.1.3.11;SUPPORT_LEVEL:Experimental but incomplete;REFERENCES:Pickering and Oresnik 2008;Experimental data is consistent with cbbF encoding a fructose-1,6-bisphosphatase.  However, deletion of this gene does not prevent growth with gluconeogenic substrate suggesting at least one additional copy exists in the genome (diCenzo et al 2016a).

Carbon fixation in photosynthetic organisms
- D-fructose-6-phosphate + Glyceraldehyde3-phosphate <-> D-Xylulose5-phosphate + D-Erythrose4-phosphate in the cytosol. Transketolase   erythrulose-4-phosphate xylulose-5-phosphate (EC 2.2.1.1), encoded by smc03978. PROTEIN_ASSOCIATION:Tkt2;KEGG_RID:R01830;PROTEIN_CLASS:2.2.1.1;SUPPORT_LEVEL:Experimental;REFERENCES:Hawkins et al 2017; This study

Carbon fixation pathways in prokaryotes
- FAD + Succinate <-> Fumarate + FADH2 in the cytosol. Succinate dehydrogenase (EC 1.3.99.1), encoded by smc02466 and smc02465 and smc02464 and smc02463. PROTEIN_ASSOCIATION:(SdhB and SdhA and SdhD and SdhC);KEGG_RID:R00408;PROTEIN_CLASS:1.3.99.1;SUPPORT_LEVEL:Experimental;REFERENCES:Gardiol et al 1982; This study

L-lysine biosynthesis I
- Pyruvate + L-Aspartate4-semialdehyde -> 2 H2O + H+ + Dihydrodipicolinate in the cytosol. Dihydrodipicolinate synthase (EC 4.2.1.52), encoded by smc02404. PROTEIN_ASSOCIATION:DapA1;KEGG_RID:R02292;PROTEIN_CLASS:4.2.1.52;SUPPORT_LEVEL:Experimental;REFERENCES:This study

Sulfur metabolism
- APS + trdrd -> AMP + Sulfite + trdox in the cytosol. adenosine 5 phosphate sulfite oxidized thioredoxin oxidoreductase (EC 1.8.4.8), encoded by smc00092. PROTEIN_ASSOCIATION:CysH;KEGG_RID:R02021;PROTEIN_CLASS:1.8.4.8;SUPPORT_LEVEL:Experimental;REFERENCES:Abola et al 1999; This study
- 3 H2O + 3 NADP + H2S <-> 3 NADPH + 4 H+ + Sulfite in the cytosol. hydrogen-sulfide:NADP+ oxidoreductase (EC 1.8.1.2, 1.8.2.2), encoded by smc02124. PROTEIN_ASSOCIATION:CysI;KEGG_RID:R00858;PROTEIN_CLASS:1.8.1.2;SUPPORT_LEVEL:Experimental;REFERENCES:Abbas et al 2002; This study

Phenylalanine metabolism
- 2-Oxoglutarate + L-Phenylalanine <-> L-Glutamate + Phenylpyruvate in the cytosol. Phenylalanine transaminase (EC 2.6.1.1, 2.6.1.5, 2.6.1.57), encoded by smc02393 or smc00710 or sma0387 or smc03885. PROTEIN_ASSOCIATION:(HisC4 or HisC1 or HisC3 or HisC2);KEGG_RID:R00694;PROTEIN_CLASS:2.6.1.58;SUPPORT_LEVEL:Predicted;REFERENCES:Dunn 2015;Based on this TnSeq data, mutation of any of the chromosomal genes does not result in auxotrophy regardless of whether pSymA and pSymB are present.  Therefore, it is likely that at least two chromosomal copies are active, if not all four versions of this protein.

Biotin metabolism
- PPi + Biotinyl-5-AMP <-> ATP + H+ + BIOT in the cytosol. Biotin:CoA ligase (AMP-forming) (EC 6.2.1.11, 6.3.4.10, 6.3.4.11), encoded by smc01928. PROTEIN_ASSOCIATION:BirA;KEGG_RID:R01074;PROTEIN_CLASS:6.3.4.15;SUPPORT_LEVEL:Experimental;REFERENCES:This study
- Biotinyl-5-AMP + Apo-[carboxylase] -> AMP + Holo-[carboxylase] in the cytosol. Biotinyl-5'-AMP:apo-[carboxylase] ligase (AMP-forming) (EC 6.3.4.10, 6.3.4.11, 6.3.4.15), encoded by smc01928. PROTEIN_ASSOCIATION:BirA;KEGG_RID:R05145;PROTEIN_CLASS:6.3.4.15;SUPPORT_LEVEL:Experimental;REFERENCES:This study

Glycerophospholipid metabolism
- NADP + Glycerol-3-phosphate <-> NADPH + H+ + Glycerone-phosphate in the cytosol. Glycerol-3-phosphate dehydrogenase (NADP) (EC 1.1.1.94), encoded by smc03229 or smb20499. PROTEIN_ASSOCIATION:(GpsA or Smb20499);KEGG_RID:R05680;PROTEIN_CLASS:1.1.1.261;SUPPORT_LEVEL:Experimental;REFERENCES:This study;In this TnSeq data, gpsA appeared essential only when pSymA and pSymB was absent.  This is consistent both the GpsA having the annotated function, and with a pSymA or pSymB encoded bypass mechanism.  A candidate is Smb20499, which is included in this reaction.  However, the Smb20499 protein is annotated as using FAD (not NADP) as a co-factor.  But when Smb20499 was included in this core model with a FAD co-factor, the TCA cycle was rendered non-essential, and so we ha

Glycerolipid metabolism
- ATP + Glycerol <-> ADP + Glycerol-3-phosphate in the cytosol. Glycerol kinase (EC 2.7.1.30), encoded by smb21009. PROTEIN_ASSOCIATION:GlpK;KEGG_RID:R00847;PROTEIN_CLASS:2.7.1.30;SUPPORT_LEVEL:Experimental;REFERENCES:Aneja and Charles 1999;This reaction has been included here as the synthesis of cardiolipid is associated with the release of a glycerol molecule, and this must be removed for the model to function.  However, GlpK is not normally essential, presumably as the glycerol can be exported instead or metabolized through other pathways.

D-Glutamine and D-glutamate metabolism
- ATP + L-Alanine + UDP-MurNAc -> ADP + Phosphate + H+ + UDP-N-acetylmuramoyl-L-alanine in the cytosol. UDP-N-acetylmuramate:L-alanine ligase (ADP-forming) (EC 6.3.2.8), encoded by smc01867. PROTEIN_ASSOCIATION:MurC;KEGG_RID:R03193;PROTEIN_CLASS:6.3.2.8;SUPPORT_LEVEL:Experimental;REFERENCES:This study
- ATP + D-Glutamate + UDP-N-acetylmuramoyl-L-alanine -> ADP + Phosphate + H+ + UDP-N-acetylmuramoyl-L-alanyl-D-glutamate in the cytosol. UDP-N-acetylmuramoyl-L-alanyl-D-glutamate synthetase (EC 6.3.2.9), encoded by smc01864. PROTEIN_ASSOCIATION:MurD;KEGG_RID:R02783;PROTEIN_CLASS:6.3.2.9;SUPPORT_LEVEL:Experimental;REFERENCES:Cowie et al 2006; This study

succinoglycan biosynthesis
- UDP-galactose + Undecaprenylphosphate <-> UMP + alpha-D-Galactosyl-diphosphoundecaprenol in the cytosol. UDP galactose:undecaprenyl-phosphate galactose phosphotransferase (EC 2.7.8.6), encoded by smb20946. PROTEIN_ASSOCIATION:ExoY;KEGG_RID:R01535;PROTEIN_CLASS:2.7.8.6;SUPPORT_LEVEL:Experimental;REFERENCES:Reuber and Walker 1993; Müller et al 1993

Pentose and glucuronate interconversions
- UTP + Glucose-1-phosphate <-> PPi + UDP-glucose in the cytosol. UTP--glucose-1-phosphate uridylyltransferase (EC 2.7.7.9), encoded by smc04023 or smb20960. PROTEIN_ASSOCIATION:(ExoN2 or ExoN);KEGG_RID:R00289;PROTEIN_CLASS:2.7.7.9;SUPPORT_LEVEL:Experimental;REFERENCES:Becker et al 1993b; This study;The chromosomal exoN2 gene was only essential in this TnSeq study when pSymA and pSymB were absent.  This is consistent with ExoN2 having the annotated function, and with a second copy on pSymA or pSymB.  This would be the exoN gene, which has some experimental evidence for its activity (Becker et al 1993b)
- H2O + 2 NAD + UDP-glucose <-> 2 NADH + 3 H+ + UDPglucuronate in the cytosol. UDP-glucose 6-dehydrogenase (EC 1.1.1.22), encoded by smc02641. PROTEIN_ASSOCIATION:RkpK;KEGG_RID:R00286;PROTEIN_CLASS:1.1.1.22;SUPPORT_LEVEL:Experimental;REFERENCES:Kereszt et al 1998

Galactose metabolism
- UDP-glucose <-> UDP-galactose in the cytosol. UDPglucose 4-epimerase (EC 5.1.3.2), encoded by smb20942. PROTEIN_ASSOCIATION:ExoB;KEGG_RID:R00291;PROTEIN_CLASS:5.1.3.2;SUPPORT_LEVEL:Experimental;REFERENCES:Buendia et al 1991

superpathway of (Kdo)2-lipid A biosynthesis
- D-Arabinose5-phosphate <-> D-Ribulose5-phosphate in the cytosol. Arabinose-5-phosphate isomerase (EC 5.3.1.13), encoded by smc02268 or smb20830 or smb20809. PROTEIN_ASSOCIATION:(KpsF3 or KpsF2 or KpsF1);KEGG_RID:R01530;PROTEIN_CLASS:5.3.1.13;SUPPORT_LEVEL:Experimental but incomplete;REFERENCES:This study;In this TnSeq data, kpsF3 was only essential when pSymA and pSymB was removed.  This is consistent with KpsF3 having the annotated function, with at least one additional copy encoded by pSymA or pSymB, with KpsF2 and KpsF1 being the best candidates.

Fructose and mannose metabolism
- D-mannose-6-phosphate <-> D-Mannose1-phosphate in the cytosol. Phosphomannomutase (EC 5.4.2.8), encoded by smb21081. PROTEIN_ASSOCIATION:ManB;KEGG_RID:R01818;PROTEIN_CLASS:5.4.2.8;SUPPORT_LEVEL:Predicted;REFERENCES:
- GDP + D-Mannose1-phosphate <-> Phosphate + H+ + GDP-mannose in the cytosol. Mannose-1-phosphate guanylyltransferase (EC 2.7.7.22), encoded by smb21082. PROTEIN_ASSOCIATION:ManC;KEGG_RID:R00883;PROTEIN_CLASS:2.7.7.22;SUPPORT_LEVEL:Predicted;REFERENCES:

Fatty Acid Degradation
- 2 Acetyl-CoA <-> CoA + Acetoacetyl-CoA in the cytosol. Acetyl-CoA acetyltransferase (EC 2.3.1.9), encoded by smc03879. PROTEIN_ASSOCIATION:PhbA;KEGG_RID:R00238;PROTEIN_CLASS:2.3.1.16;SUPPORT_LEVEL:Experimental;REFERENCES:Trainer 2009

beta-Alanine metabolism
- L-Aspartate + H+ -> CO2 + beta-Alanine in the cytosol. L-Aspartate 1-carboxy-lyase (EC 4.1.1.11, 4.1.1.15), encoded by UnknownC. PROTEIN_ASSOCIATION:UnknownC;KEGG_RID:R00489;PROTEIN_CLASS:4.1.1.11;SUPPORT_LEVEL:;REFERENCES:
- ATP + beta-Alanine + Pantoate -> PPi + AMP + PAN in the cytosol. Pantoate--beta-alanine ligase (EC 6.3.2.1), encoded by smc01880. PROTEIN_ASSOCIATION:PanC;KEGG_RID:R02473;PROTEIN_CLASS:6.3.2.1;SUPPORT_LEVEL:Experimental;REFERENCES:This study

Butirosin and neomycin biosynthesis
- NADPH + FMN + H+ -> NADP + FMNH2 in the cytosol. NADPH-dependent FMN reductase (EC 1.5.1.-, 1.5.1.29, 1.5.1.38), encoded by smb20573. PROTEIN_ASSOCIATION:Smb20573;KEGG_RID:R05706;PROTEIN_CLASS:1.5.1.29;SUPPORT_LEVEL:Predicted;REFERENCES:;This is not an essential reaction since other enzymes can reduce FMN, but this one was included to ensure sufficient flux without disturbing other reactions, and KEGG includes this enzyme as catalyzing this reaction.

Carotenoid biosynthesis
- 2 Geranylgeranyl diphosphate -> PPi + Prephytoene diphosphate in the cytosol. Geranylgeranyl-diphosphate:geranylgeranyl-diphosphate (EC 2.5.1.32, 2.5.1.99), encoded by smc02055. PROTEIN_ASSOCIATION:CrtB;KEGG_RID:R02065;PROTEIN_CLASS:2.5.1.32;SUPPORT_LEVEL:Experimental;REFERENCES:This study
- Prephytoene diphosphate -> PPi + Phytoene in the cytosol. prephytoene diphosphate:geranylgeranyl-diphosphate (EC 2.5.1.32), encoded by smc02055. PROTEIN_ASSOCIATION:CrtB;KEGG_RID:R07270;PROTEIN_CLASS:2.5.1.32;SUPPORT_LEVEL:Experimental;REFERENCES:This study

ATP biosynthesis
- ADP [cytosol] + Phosphate [cytosol] + 4 H+ [extracellular space] <-> H2O [cytosol] + ATP [cytosol] + 3 H+ [cytosol]. ATP synthase (four protons for one ATP) (EC 3.6.3.14, 7.1.2.2), encoded by smc00870 and smc02498 and smc00868 and smc00869 and smc00872 and smc02501 and smc02500 and smc02499 and smc00871 and smc02502. PROTEIN_ASSOCIATION:(AtpE and AtpH and AtpF and AtpF2 and AtpI and AtpD and AtpG and AtpA and AtpB and AtpC);KEGG_RID:R00086;PROTEIN_CLASS:3.6.3.14;SUPPORT_LEVEL:Experimental but incomplete;REFERENCES:Cowie et al 2006; This study;All genes had no or few insertions in this TnSeq data, except for atpI which is expected to be non-essential (Gay 1984) but has not been characterized in S. meliloti.

(aminomethyl)phosphonate degradation
- H2O + PPi -> 2 Phosphate + 2 H+ in the cytosol. Pyrophosphate phosphohydrolase (EC 3.6.1.1), encoded by smc03239. PROTEIN_ASSOCIATION:Ppa;KEGG_RID:R00004;PROTEIN_CLASS:3.6.1.1;SUPPORT_LEVEL:Experimental;REFERENCES:This study

Nitrogen metabolism
- H+ + H2CO3 <-> H2O + CO2 in the cytosol. Carbonic acid hydro-lyase (EC 4.2.1.1), encoded by smc04083. PROTEIN_ASSOCIATION:CynT;KEGG_RID:R00132;PROTEIN_CLASS:4.2.1.1;SUPPORT_LEVEL:Experimental;REFERENCES:This study